A KEGG organism pathway
Organism: Geoalkalibacter halelectricus (Prokaryotes > Bacteria > Thermodesulfobacteriota > Geoalkalibacter)
Projected from a reference pathway through KEGG orthologs, so not all of it need apply to this organism.

Reaction sequence 1:
Step 1: Acetyl-[acyl-carrier protein] + Malonyl-[acyl-carrier protein] => Acetoacetyl-[acp]. Acetyl-[acyl-carrier protein] + Malonyl-[acyl-carrier protein] <=> Acetoacetyl-[acp] + CO2 + Acyl-carrier protein (R04355, EC 2.3.1.179, 2.3.1.41). Catalysed by 3-oxoacyl-[acyl-carrier-protein] synthase I: L9S41_04380, L9S41_16385; 3-oxoacyl-[acyl-carrier-protein] synthase II: fabF (L9S41_03370), L9S41_16395, L9S41_16450.
Step 2: Acetoacetyl-[acp] => (3R)-3-Hydroxybutanoyl-[acyl-carrier protein]. (3R)-3-Hydroxybutanoyl-[acyl-carrier protein] + NADP+ <=> Acetoacetyl-[acp] + NADPH + H+ (R04533, EC 1.1.1.100). Catalysed by 3-oxoacyl-[acyl-carrier protein] reductase: fabG (L9S41_03360), L9S41_09030, fabG (L9S41_16380).
Step 3: (3R)-3-Hydroxybutanoyl-[acyl-carrier protein] => But-2-enoyl-[acyl-carrier protein]. (3R)-3-Hydroxybutanoyl-[acyl-carrier protein] <=> But-2-enoyl-[acyl-carrier protein] + H2O (R04428, EC 4.2.1.59). Catalysed by 3-hydroxyacyl-[acyl-carrier-protein] dehydratase: fabZ (L9S41_10615), L9S41_16440.
Step 4: But-2-enoyl-[acyl-carrier protein] => Butyryl-[acp]. Butyryl-[acp] + NAD+ <=> But-2-enoyl-[acyl-carrier protein] + NADH + H+ (R04429, EC 1.3.1.9). Catalysed by enoyl-[acyl-carrier protein] reductase I: fabI (L9S41_07630). Alternatively: Butyryl-[acp] + NADP+ <=> But-2-enoyl-[acyl-carrier protein] + NADPH + H+ (R04430, EC 1.3.1.10). Catalysed by enoyl-[acyl-carrier protein] reductase I: fabI.
Step 5: Butyryl-[acp] + Malonyl-[acyl-carrier protein] => 3-Oxohexanoyl-[acp]. Butyryl-[acp] + Malonyl-[acyl-carrier protein] <=> 3-Oxohexanoyl-[acp] + CO2 + Acyl-carrier protein (R04952, EC 2.3.1.179, 2.3.1.41). Catalysed by 3-oxoacyl-[acyl-carrier-protein] synthase I: L9S41_04380, L9S41_16385; 3-oxoacyl-[acyl-carrier-protein] synthase II: fabF, L9S41_16395, L9S41_16450.
Step 6: 3-Oxohexanoyl-[acp] => (3R)-3-Hydroxyhexanoyl-[acyl-carrier protein]. (3R)-3-Hydroxyhexanoyl-[acyl-carrier protein] + NADP+ <=> 3-Oxohexanoyl-[acp] + NADPH + H+ (R04953, EC 1.1.1.100). Catalysed by 3-oxoacyl-[acyl-carrier protein] reductase: fabG, L9S41_09030.
Step 7: (3R)-3-Hydroxyhexanoyl-[acyl-carrier protein] => trans-Hex-2-enoyl-[acp]. (3R)-3-Hydroxyhexanoyl-[acyl-carrier protein] <=> trans-Hex-2-enoyl-[acp] + H2O (R04954, EC 4.2.1.59). Catalysed by 3-hydroxyacyl-[acyl-carrier-protein] dehydratase: fabZ, L9S41_16440.
Step 8: trans-Hex-2-enoyl-[acp] => Hexanoyl-[acp]. Hexanoyl-[acp] + NAD+ <=> trans-Hex-2-enoyl-[acp] + NADH + H+ (R04955, EC 1.3.1.9). Catalysed by enoyl-[acyl-carrier protein] reductase I: fabI. Alternatively: Hexanoyl-[acp] + NADP+ <=> trans-Hex-2-enoyl-[acp] + NADPH + H+ (R04956, EC 1.3.1.10). Catalysed by enoyl-[acyl-carrier protein] reductase I: fabI.
Step 9: Hexanoyl-[acp] + Malonyl-[acyl-carrier protein] => 3-Oxooctanoyl-[acp]. Hexanoyl-[acp] + Malonyl-[acyl-carrier protein] <=> 3-Oxooctanoyl-[acp] + CO2 + Acyl-carrier protein (R04957, EC 2.3.1.179, 2.3.1.41). Catalysed by 3-oxoacyl-[acyl-carrier-protein] synthase I: L9S41_04380, L9S41_16385; 3-oxoacyl-[acyl-carrier-protein] synthase II: fabF, L9S41_16395, L9S41_16450.
Step 10: 3-Oxooctanoyl-[acp] => (3R)-3-Hydroxyoctanoyl-[acyl-carrier protein]. (3R)-3-Hydroxyoctanoyl-[acyl-carrier protein] + NADP+ <=> 3-Oxooctanoyl-[acp] + NADPH + H+ (R04536, EC 1.1.1.100). Catalysed by 3-oxoacyl-[acyl-carrier protein] reductase: fabG, L9S41_09030.
Step 11: (3R)-3-Hydroxyoctanoyl-[acyl-carrier protein] => trans-Oct-2-enoyl-[acp]. (3R)-3-Hydroxyoctanoyl-[acyl-carrier protein] <=> trans-Oct-2-enoyl-[acp] + H2O (R04537, EC 4.2.1.59). Catalysed by 3-hydroxyacyl-[acyl-carrier-protein] dehydratase: fabZ, L9S41_16440.
Step 12: trans-Oct-2-enoyl-[acp] => Octanoyl-[acp]. Octanoyl-[acp] + NAD+ <=> trans-Oct-2-enoyl-[acp] + NADH + H+ (R04958, EC 1.3.1.9). Catalysed by enoyl-[acyl-carrier protein] reductase I: fabI. Alternatively: Octanoyl-[acp] + NADP+ <=> trans-Oct-2-enoyl-[acp] + NADPH + H+ (R04959, EC 1.3.1.10). Catalysed by enoyl-[acyl-carrier protein] reductase I: fabI.
Step 13: Octanoyl-[acp] + Malonyl-[acyl-carrier protein] => 3-Oxodecanoyl-[acp]. Octanoyl-[acp] + Malonyl-[acyl-carrier protein] <=> 3-Oxodecanoyl-[acp] + CO2 + Acyl-carrier protein (R04960, EC 2.3.1.179, 2.3.1.41). Catalysed by 3-oxoacyl-[acyl-carrier-protein] synthase I: L9S41_04380, L9S41_16385; 3-oxoacyl-[acyl-carrier-protein] synthase II: fabF, L9S41_16395, L9S41_16450.
Step 14: 3-Oxodecanoyl-[acp] => (3R)-3-Hydroxydecanoyl-[acyl-carrier protein]. (3R)-3-Hydroxydecanoyl-[acyl-carrier protein] + NADP+ <=> 3-Oxodecanoyl-[acp] + NADPH (R04534, EC 1.1.1.100). Catalysed by 3-oxoacyl-[acyl-carrier protein] reductase: fabG, L9S41_09030.
Step 15: (3R)-3-Hydroxydecanoyl-[acyl-carrier protein] => trans-Dec-2-enoyl-[acp]. (3R)-3-Hydroxydecanoyl-[acyl-carrier protein] <=> trans-Dec-2-enoyl-[acp] + H2O (R04535, EC 4.2.1.59). Catalysed by 3-hydroxyacyl-[acyl-carrier-protein] dehydratase: fabZ, L9S41_16440.
Step 16: trans-Dec-2-enoyl-[acp] => Decanoyl-[acp]. Decanoyl-[acp] + NAD+ <=> trans-Dec-2-enoyl-[acp] + NADH + H+ (R04961, EC 1.3.1.9). Catalysed by enoyl-[acyl-carrier protein] reductase I: fabI. Alternatively: Decanoyl-[acp] + NADP+ <=> trans-Dec-2-enoyl-[acp] + NADPH + H+ (R04962, EC 1.3.1.10). Catalysed by enoyl-[acyl-carrier protein] reductase I: fabI.
Step 17: Decanoyl-[acp] + Malonyl-[acyl-carrier protein] => 3-Oxododecanoyl-[acp]. Decanoyl-[acp] + Malonyl-[acyl-carrier protein] <=> 3-Oxododecanoyl-[acp] + CO2 + Acyl-carrier protein (R04963, EC 2.3.1.179, 2.3.1.41). Catalysed by 3-oxoacyl-[acyl-carrier-protein] synthase I: L9S41_04380, L9S41_16385; 3-oxoacyl-[acyl-carrier-protein] synthase II: fabF, L9S41_16395, L9S41_16450.
Step 18: 3-Oxododecanoyl-[acp] => (3R)-3-Hydroxydodecanoyl-[acyl-carrier protein]. (3R)-3-Hydroxydodecanoyl-[acyl-carrier protein] + NADP+ <=> 3-Oxododecanoyl-[acp] + NADPH + H+ (R04964, EC 1.1.1.100). Catalysed by 3-oxoacyl-[acyl-carrier protein] reductase: fabG, L9S41_09030.
Step 19: (3R)-3-Hydroxydodecanoyl-[acyl-carrier protein] => trans-Dodec-2-enoyl-[acp]. (3R)-3-Hydroxydodecanoyl-[acyl-carrier protein] <=> trans-Dodec-2-enoyl-[acp] + H2O (R04965, EC 4.2.1.59). Catalysed by 3-hydroxyacyl-[acyl-carrier-protein] dehydratase: fabZ, L9S41_16440.
Step 20: trans-Dodec-2-enoyl-[acp] => Dodecanoyl-[acyl-carrier protein]. Dodecanoyl-[acyl-carrier protein] + NAD+ <=> trans-Dodec-2-enoyl-[acp] + NADH + H+ (R04724, EC 1.3.1.9). Catalysed by enoyl-[acyl-carrier protein] reductase I: fabI. Alternatively: Dodecanoyl-[acyl-carrier protein] + NADP+ <=> trans-Dodec-2-enoyl-[acp] + NADPH + H+ (R04725, EC 1.3.1.10). Catalysed by enoyl-[acyl-carrier protein] reductase I: fabI.
Step 21: Dodecanoyl-[acyl-carrier protein] + Malonyl-[acyl-carrier protein] => 3-Oxotetradecanoyl-[acp]. Dodecanoyl-[acyl-carrier protein] + Malonyl-[acyl-carrier protein] <=> 3-Oxotetradecanoyl-[acp] + CO2 + Acyl-carrier protein (R04726, EC 2.3.1.179, 2.3.1.41). Catalysed by 3-oxoacyl-[acyl-carrier-protein] synthase I: L9S41_04380, L9S41_16385; 3-oxoacyl-[acyl-carrier-protein] synthase II: fabF, L9S41_16395, L9S41_16450.
Step 22: 3-Oxotetradecanoyl-[acp] => (3R)-3-Hydroxytetradecanoyl-[acyl-carrier protein]. (3R)-3-Hydroxytetradecanoyl-[acyl-carrier protein] + NADP+ <=> 3-Oxotetradecanoyl-[acp] + NADPH + H+ (R04566, EC 1.1.1.100). Catalysed by 3-oxoacyl-[acyl-carrier protein] reductase: fabG, L9S41_09030.
Step 23: (3R)-3-Hydroxytetradecanoyl-[acyl-carrier protein] => trans-Tetradec-2-enoyl-[acp]. (3R)-3-Hydroxytetradecanoyl-[acyl-carrier protein] <=> trans-Tetradec-2-enoyl-[acp] + H2O (R04568, EC 4.2.1.59). Catalysed by 3-hydroxyacyl-[acyl-carrier-protein] dehydratase: fabZ, L9S41_16440.
Step 24: trans-Tetradec-2-enoyl-[acp] => Tetradecanoyl-[acp]. Tetradecanoyl-[acp] + NAD+ <=> trans-Tetradec-2-enoyl-[acp] + NADH + H+ (R04966, EC 1.3.1.9). Catalysed by enoyl-[acyl-carrier protein] reductase I: fabI. Alternatively: Tetradecanoyl-[acp] + NADP+ <=> trans-Tetradec-2-enoyl-[acp] + NADPH + H+ (R04967, EC 1.3.1.10). Catalysed by enoyl-[acyl-carrier protein] reductase I: fabI.
Step 25: Tetradecanoyl-[acp] + Malonyl-[acyl-carrier protein] => 3-Oxohexadecanoyl-[acp]. Tetradecanoyl-[acp] + Malonyl-[acyl-carrier protein] <=> 3-Oxohexadecanoyl-[acp] + CO2 + Acyl-carrier protein (R04968, EC 2.3.1.179, 2.3.1.41). Catalysed by 3-oxoacyl-[acyl-carrier-protein] synthase I: L9S41_04380, L9S41_16385; 3-oxoacyl-[acyl-carrier-protein] synthase II: fabF, L9S41_16395, L9S41_16450.
Step 26: 3-Oxohexadecanoyl-[acp] => (3R)-3-Hydroxypalmitoyl-[acyl-carrier protein]. (3R)-3-Hydroxypalmitoyl-[acyl-carrier protein] + NADP+ <=> 3-Oxohexadecanoyl-[acp] + NADPH + H+ (R04543, EC 1.1.1.100). Catalysed by 3-oxoacyl-[acyl-carrier protein] reductase: fabG, L9S41_09030.
Step 27: (3R)-3-Hydroxypalmitoyl-[acyl-carrier protein] => trans-Hexadec-2-enoyl-[acp]. (3R)-3-Hydroxypalmitoyl-[acyl-carrier protein] <=> trans-Hexadec-2-enoyl-[acp] + H2O (R04544, EC 4.2.1.59). Catalysed by 3-hydroxyacyl-[acyl-carrier-protein] dehydratase: fabZ, L9S41_16440.
Step 28: trans-Hexadec-2-enoyl-[acp] => Hexadecanoyl-[acp]. Hexadecanoyl-[acp] + NAD+ <=> trans-Hexadec-2-enoyl-[acp] + NADH + H+ (R04969, EC 1.3.1.9). Catalysed by enoyl-[acyl-carrier protein] reductase I: fabI. Alternatively: Hexadecanoyl-[acp] + NADP+ <=> trans-Hexadec-2-enoyl-[acp] + NADPH + H+ (R04970, EC 1.3.1.10). Catalysed by enoyl-[acyl-carrier protein] reductase I: fabI.

Reaction sequence 2 (genes listed for only part of it):
Step 1: Acetyl-CoA => Malonyl-CoA. ATP + Acetyl-CoA + HCO3- <=> ADP + Orthophosphate + Malonyl-CoA (R00742, EC 6.4.1.2). Catalysed by acetyl-CoA carboxylase, biotin carboxylase subunit: accC (L9S41_07850); acetyl-CoA carboxylase carboxyl transferase subunit alpha: accA (L9S41_10465); acetyl-CoA carboxylase carboxyl transferase subunit beta: accD (L9S41_15130); acetyl-CoA carboxylase biotin carboxyl carrier protein: accB (L9S41_07845).
Step 2: Malonyl-CoA => Malonyl-[acyl-carrier protein]. Malonyl-CoA + Acyl-carrier protein <=> CoA + Malonyl-[acyl-carrier protein] (R01626, EC 2.3.1.39). Catalysed by [acyl-carrier-protein] S-malonyltransferase: fabD (L9S41_03355).
Step 3: From the substrate of step 1: Acetyl-CoA => Acetyl-[acyl-carrier protein]. Reaction R01624. No gene is listed for this step.
Step 4: Acetyl-[acyl-carrier protein] + Malonyl-[acyl-carrier protein] => Acetoacetyl-[acp]. Reaction R04355 (L9S41_04380, L9S41_16385, fabF, L9S41_16395, L9S41_16450), as in step 1 of reaction sequence 1.
Alternative to steps 3-4: Acetyl-CoA + Malonyl-[acyl-carrier protein] => Acetoacetyl-[acp]. Acetyl-CoA + Malonyl-[acyl-carrier protein] <=> Acetoacetyl-[acp] + CoA + CO2 (R10707, EC 2.3.1.180). Catalysed by 3-oxoacyl-[acyl-carrier-protein] synthase III: L9S41_03350, L9S41_04335, L9S41_10500.

Further reactions:
trans-Hexadec-2-enoyl-CoA <=> (S)-3-Hydroxyhexadecanoyl-CoA. (S)-3-Hydroxyhexadecanoyl-CoA <=> trans-Hexadec-2-enoyl-CoA + H2O (R04738, EC 4.2.1.17). Catalysed by 3-hydroxyacyl-CoA dehydrogenase / enoyl-CoA hydratase / 3-hydroxybutyryl-CoA epimerase: L9S41_05780.
(S)-3-Hydroxyhexadecanoyl-CoA <=> 3-Oxopalmitoyl-CoA. (S)-3-Hydroxyhexadecanoyl-CoA + NAD+ <=> 3-Oxopalmitoyl-CoA + NADH + H+ (R04737, EC 1.1.1.35). Catalysed by 3-hydroxyacyl-CoA dehydrogenase / enoyl-CoA hydratase / 3-hydroxybutyryl-CoA epimerase: L9S41_05780.
trans-Tetradec-2-enoyl-CoA <=> (S)-3-Hydroxytetradecanoyl-CoA. (S)-3-Hydroxytetradecanoyl-CoA <=> trans-Tetradec-2-enoyl-CoA + H2O (R04740, EC 4.2.1.17). Catalysed by 3-hydroxyacyl-CoA dehydrogenase / enoyl-CoA hydratase / 3-hydroxybutyryl-CoA epimerase: L9S41_05780.
(S)-3-Hydroxytetradecanoyl-CoA <=> 3-Oxotetradecanoyl-CoA. (S)-3-Hydroxytetradecanoyl-CoA + NAD+ <=> 3-Oxotetradecanoyl-CoA + NADH (R04739, EC 1.1.1.35). Catalysed by 3-hydroxyacyl-CoA dehydrogenase / enoyl-CoA hydratase / 3-hydroxybutyryl-CoA epimerase: L9S41_05780.
2-trans-Dodecenoyl-CoA <=> (S)-3-Hydroxydodecanoyl-CoA. (S)-3-Hydroxydodecanoyl-CoA <=> 2-trans-Dodecenoyl-CoA + H2O (R04170, EC 4.2.1.17). Catalysed by 3-hydroxyacyl-CoA dehydrogenase / enoyl-CoA hydratase / 3-hydroxybutyryl-CoA epimerase: L9S41_05780.
(S)-3-Hydroxydodecanoyl-CoA <=> 3-Oxododecanoyl-CoA. (S)-3-Hydroxydodecanoyl-CoA + NAD+ <=> 3-Oxododecanoyl-CoA + NADH + H+ (R04741, EC 1.1.1.35). Catalysed by 3-hydroxyacyl-CoA dehydrogenase / enoyl-CoA hydratase / 3-hydroxybutyryl-CoA epimerase: L9S41_05780.
trans-Dec-2-enoyl-CoA <=> (S)-Hydroxydecanoyl-CoA. (S)-Hydroxydecanoyl-CoA <=> trans-Dec-2-enoyl-CoA + H2O (R04744, EC 4.2.1.17). Catalysed by 3-hydroxyacyl-CoA dehydrogenase / enoyl-CoA hydratase / 3-hydroxybutyryl-CoA epimerase: L9S41_05780.
trans-Oct-2-enoyl-CoA <=> (S)-3-Hydroxyoctanoyl-CoA. (S)-3-Hydroxyoctanoyl-CoA <=> trans-Oct-2-enoyl-CoA + H2O (R04746, EC 4.2.1.17). Catalysed by 3-hydroxyacyl-CoA dehydrogenase / enoyl-CoA hydratase / 3-hydroxybutyryl-CoA epimerase: L9S41_05780.
(S)-3-Hydroxyoctanoyl-CoA <=> 3-Oxooctanoyl-CoA. (S)-3-Hydroxyoctanoyl-CoA + NAD+ <=> 3-Oxooctanoyl-CoA + NADH + H+ (R04745, EC 1.1.1.35). Catalysed by 3-hydroxyacyl-CoA dehydrogenase / enoyl-CoA hydratase / 3-hydroxybutyryl-CoA epimerase: L9S41_05780.
Hexanoyl-CoA => trans-Hex-2-enoyl-CoA. Hexanoyl-CoA + FAD <=> trans-Hex-2-enoyl-CoA + FADH2 (R04751, EC 1.3.8.1). Catalysed by butyryl-CoA dehydrogenase: L9S41_17440, L9S41_17445.
trans-Hex-2-enoyl-CoA <=> (S)-Hydroxyhexanoyl-CoA. (S)-Hydroxyhexanoyl-CoA <=> trans-Hex-2-enoyl-CoA + H2O (R04749, EC 4.2.1.17). Catalysed by 3-hydroxyacyl-CoA dehydrogenase / enoyl-CoA hydratase / 3-hydroxybutyryl-CoA epimerase: L9S41_05780.
(S)-Hydroxyhexanoyl-CoA <=> 3-Oxohexanoyl-CoA. (S)-Hydroxyhexanoyl-CoA + NAD+ <=> 3-Oxohexanoyl-CoA + NADH + H+ (R04748, EC 1.1.1.35). Catalysed by 3-hydroxyacyl-CoA dehydrogenase / enoyl-CoA hydratase / 3-hydroxybutyryl-CoA epimerase: L9S41_05780.
3-Oxohexanoyl-CoA <=> Butanoyl-CoA + Acetyl-CoA. Acetyl-CoA + Butanoyl-CoA <=> CoA + 3-Oxohexanoyl-CoA (R01177, EC 2.3.1.9). Catalysed by acetyl-CoA C-acetyltransferase: L9S41_10260, L9S41_17460.
Butanoyl-CoA <=> Crotonoyl-CoA. Butanoyl-CoA + FAD <=> FADH2 + Crotonoyl-CoA (R01175, EC 1.3.8.1). Catalysed by butyryl-CoA dehydrogenase: L9S41_17440, L9S41_17445.
Crotonoyl-CoA <=> (S)-3-Hydroxybutanoyl-CoA. (S)-3-Hydroxybutanoyl-CoA <=> Crotonoyl-CoA + H2O (R03026, EC 4.2.1.17). Catalysed by 3-hydroxyacyl-CoA dehydrogenase / enoyl-CoA hydratase / 3-hydroxybutyryl-CoA epimerase: L9S41_05780.
(S)-3-Hydroxybutanoyl-CoA <=> Acetoacetyl-CoA. (S)-3-Hydroxybutanoyl-CoA + NAD+ <=> Acetoacetyl-CoA + NADH + H+ (R01975, EC 1.1.1.35). Catalysed by 3-hydroxyacyl-CoA dehydrogenase / enoyl-CoA hydratase / 3-hydroxybutyryl-CoA epimerase: L9S41_05780.
Acetoacetyl-CoA <=> Acetyl-CoA. 2 Acetyl-CoA <=> CoA + Acetoacetyl-CoA (R00238, EC 2.3.1.9). Catalysed by acetyl-CoA C-acetyltransferase: L9S41_10260, L9S41_17460.
Hexadecanoic acid => Palmitoyl-CoA. ATP + Hexadecanoic acid + CoA <=> AMP + Palmitoyl-CoA + Diphosphate (R01280, EC 6.2.1.3). Catalysed by long-chain-fatty-acid---CoA ligase: L9S41_05370, L9S41_11085.
Hexadecanoyl-[acp] => 3-Oxostearoyl-[acp]. Hexadecanoyl-[acp] + Malonyl-[acyl-carrier protein] <=> 3-Oxostearoyl-[acp] + Acyl-carrier protein + CO2 (R07762, EC 2.3.1.179, 2.3.1.41). Catalysed by 3-oxoacyl-[acyl-carrier-protein] synthase I: L9S41_04380, L9S41_16385; 3-oxoacyl-[acyl-carrier-protein] synthase II: fabF, L9S41_16395, L9S41_16450.
3-Oxostearoyl-[acp] => (3R)-3-Hydroxyoctadecanoyl-[acyl-carrier protein]. 3-Oxostearoyl-[acp] + NADPH + H+ <=> (3R)-3-Hydroxyoctadecanoyl-[acyl-carrier protein] + NADP+ (R07763, EC 1.1.1.100). Catalysed by 3-oxoacyl-[acyl-carrier protein] reductase: fabG, L9S41_09030.
(3R)-3-Hydroxyoctadecanoyl-[acyl-carrier protein] => (2E)-Octadecenoyl-[acp]. (3R)-3-Hydroxyoctadecanoyl-[acyl-carrier protein] <=> (2E)-Octadecenoyl-[acp] + H2O (R07764, EC 2.3.1.-, 4.2.1.-). Catalysed by 3-hydroxyacyl-[acyl-carrier-protein] dehydratase: fabZ, L9S41_16440.
(2E)-Octadecenoyl-[acp] => Octadecanoyl-[acyl-carrier protein]. (2E)-Octadecenoyl-[acp] + NADH + H+ <=> Octadecanoyl-[acyl-carrier protein] + NAD+ (R07765, EC 1.3.1.9). Catalysed by enoyl-[acyl-carrier protein] reductase I: fabI.

This pathway is Fatty acid metabolism - Geoalkalibacter halelectricus.
KEGG pathway ghc01212
Class: Pathway map

Modules complete in this genome:
beta-Oxidation, acyl-CoA synthesis (M00086)
Fatty acid biosynthesis, initiation (M00082)
Fatty acid biosynthesis, elongation (M00083)
